Peptidoglycan biosynthesis in Coxiella endosymbiont of Amblyomma americanum
Subsystem of KBase model GCF_000815025.1, a genome-scale metabolic model of Coxiella endosymbiont of Amblyomma americanum. It holds 5 reactions and 2 genes.
The model file names no subsystems; reactions are grouped by the subsystem or pathway that their identifiers have in BiGG, VMH, KEGG or MetaCyc, so a group may be only a fragment of its pathway.

1. Undecaprenyl-diphosphate phosphohydrolase (rxn03901_c0), EC 3.6.1.27
   H2O + Bactoprenyl diphosphate -> Phosphate + 2 H+ + Undecaprenylphosphate  (cytosol)

2. UDPMurAc(oyl-L-Ala-D-gamma-Glu-L-Lys-D-Ala-D-Ala):undecaprenyl-phosphate phospho-N-acetylmuramoyl-pentapeptide-transferase (rxn03903_c0), EC 2.7.8.13
   Undecaprenylphosphate + UDPMurAc(oyl-L-Ala-D-gamma-Glu-L-Lys-D-Ala-D-Ala) <-> UMP + MurAc(oyl-L-Ala-D-gamma-Glu-L-Lys-D-Ala-D-Ala)-diphospho- undecaprenol  (cytosol)
   Genes: Z664_RS01365

3. UDP-N-acetylmuramoyl-L-alanyl-gamma-D-glutamyl-meso-2,6-diaminopimeloyl-D-alanyl-D-alanine:undecaprenyl-phosphate phospho-N-acetylmuramoyl-pentapeptide-transferase (rxn03904_c0), EC 2.7.8.13
   Undecaprenylphosphate + UDP-N-acetylmuramoyl-L-alanyl-D-glutamyl-6-carboxy-L-lysyl-D-alanyl- D-alanine <-> UMP + Undecaprenyl-diphospho-N-acetylmuramoyl-L-alanyl-D-glutamyl-meso-2-6-diaminopimeloyl-D-alanyl-D-alanine  (cytosol)
   Genes: Z664_RS01365

4. UDP-N-acetyl-D-glucosamine:undecaprenyl-diphospho-N-acetylmuramoyl-L-alanyl-gamma-D-glutamyl-meso-2,6-diaminopimeloyl-D-alanyl-D-alanine 4-beta-N-acetylglucosaminlytransferase (rxn03408_c0), EC 2.4.1.227
   UDP-N-acetylglucosamine + Undecaprenyl-diphospho-N-acetylmuramoyl-L-alanyl-D-glutamyl-meso-2-6-diaminopimeloyl-D-alanyl-D-alanine <-> UDP + Undecaprenyl-diphospho-N-acetylmuramoyl--N-acetylglucosamine-L-ala-D-glu-meso-2-6-diaminopimeloyl-D-ala-D-ala  (cytosol)
   Genes: Z664_RS01380

5. UDP-N-acetyl-D-glucosamine:N-acetyl-alpha-D-muramyl(oyl-L-Ala-gamma-D-Glu-L-Lys-D-Ala-D-Ala)-diphosphoundecaprenol 4-beta-N-acetylglucosaminlytransferase (rxn03933_c0), EC 2.4.1.227
   UDP-N-acetylglucosamine + MurAc(oyl-L-Ala-D-gamma-Glu-L-Lys-D-Ala-D-Ala)-diphospho- undecaprenol <-> UDP + Undecaprenyl-diphospho-N-acetylmuramoyl-(N-acetylglucosamine)-L-alanyl-gamma-D-glutamyl-L-lysyl-D-alanyl-D-alanine  (cytosol)
   Genes: Z664_RS01380